# Cardiolipin Biosynthesis CL(14:0/20:0/23:0/24:0) (PW203307)

Organism: Homo sapiens
Category: Metabolic

## Summary
Cardiolipin (CL) is an important component of the inner mitochondrial membrane where it constitutes about 20% of the total lipid composition. It is essential for the optimal function of numerous enzymes that are involved in mitochondrial energy metabolism (Wikipedia). Cardiolipin biosynthesis occurs mainly in the mitochondria, but there also exists an alternative synthesis route for CDP-diacylglycerol that takes place in the endoplasmic reticulum. This second route may supplement this pathway. All membrane-localized enzymes are coloured dark green in the image. First, dihydroxyacetone phosphate (or glycerone phosphate) from glycolysis is used by the cytosolic enzyme glycerol-3-phosphate dehydrogenase [NAD(+)] to synthesize sn-glycerol 3-phosphate. Second, the mitochondrial outer membrane enzyme glycerol-3-phosphate acyltransferase esterifies an acyl-group to the sn-1 position of sn-glycerol 3-phosphate to form 1-acyl-sn-glycerol 3-phosphate (lysophosphatidic acid or LPA). Third, the enzyme 1-acyl-sn-glycerol-3-phosphate acyltransferase converts LPA into phosphatidic acid (PA or 1,2-diacyl-sn-glycerol 3-phosphate) by esterifying an acyl-group to the sn-2 position of the glycerol backbone. PA is then transferred to the inner mitochondrial membrane to continue cardiolipin synthesis. Fourth, magnesium-dependent phosphatidate cytidylyltransferase catalyzes the conversion of PA into CDP-diacylglycerol. Fifth, CDP-diacylglycerol--glycerol-3-phosphate 3-phosphatidyltransferase synthesizes phosphatidylglycerophosphate (PGP). Sixth, phosphatidylglycerophosphatase and protein-tyrosine phosphatase dephosphorylates PGP to form phosphatidylglycerol (PG). Last, cardiolipin synthase catalyzes the synthesis of cardiolipin by transferring a phosphatidyl group from a second CDP-diacylglycerol to PG. It requires a divalent metal cation cofactor.

## References
PMID 16678169, PMID 21173190, PMID 22409430, PMID 16460752